filtered-Reactions.tbl (DriesClose/Validation-PaRMMoSaHN): sucrose degradation IV (sucrose phosphorylase)
Organism: an organism or community that the file does not name
8 reactions and 3 genes.

- ATP + D-Fructose → H+ + ADP + D-fructose-6-phosphate in the cytosol. ATP:D-fructose 6-phosphotransferase (EC 2.7.1.4), encoded by KMAKEL_18120. KEGG R00760; MetaNetX MNXR106668.
- Glucose-1-phosphate ⇌ D-glucose-6-phosphate in the cytosol. alpha-D-Glucose 1-phosphate 1,6-phosphomutase (EC 5.4.2.2, 2.7.5.1), encoded by KMAKEL_12635. KEGG R08639; MetaNetX MNXR102548.
- Ribose 1-phosphate ⇌ ribose-5-phosphate in the cytosol. D-Ribose 1,5-phosphomutase (EC 5.4.2.7, 2.7.5.6), encoded by KMAKEL_08225 or KMAKEL_12635. MetaNetX MNXR106810.
- alpha-D-Hexose 1-phosphate ⇌ alpha-D-Hexose 6-phosphate in the cytosol. alpha-D-Hexose 1-phosphate 1,6-phosphomutase (EC 5.4.2.2, 2.7.5.1), encoded by KMAKEL_12635. KEGG R03319; MetaNetX MNXR108091.
- Glucose-1-phosphate ⇌ beta-D-Glucose 6-phosphate in the cytosol. alpha-D-glucose 1,6-phosphomutase (EC 5.4.2.2, 2.7.5.1), encoded by KMAKEL_12635.
- ATP + D-Fructose → H+ + ADP + 6-O-phosphonato-beta-D-fructofuranose in the cytosol. ATP:D-fructose 6-phosphotransferase (EC 2.7.1.4), encoded by KMAKEL_18120.
- Ribose 1-phosphate ⇌ alpha-D-Ribose 5-phosphate in the cytosol. D-Ribose 1,5-phosphomutase (EC 5.4.2.7, 2.7.5.6), encoded by KMAKEL_08225 or KMAKEL_12635.
- ATP + FRUCTOSE → H+ + ADP + 6-O-phosphonato-beta-D-fructofuranose in the cytosol. ATP:D-fructose 6-phosphotransferase (EC 2.7.1.4), encoded by KMAKEL_18120.

Genes: KMAKEL_18120, KMAKEL_12635, KMAKEL_08225